Cardiolipin Biosynthesis CL(i-14:0/16:0/a-17:0/24:0) (SMP0687385)

Organism: Rattus norvegicus
Category: Metabolite Pathway / Metabolic
Propagated by homology from SMP0235772

Description:
Cardiolipin (CL) is an important component of the inner mitochondrial membrane where it constitutes about 20% of the total lipid composition. It is essential for the optimal function of numerous enzymes that are involved in mitochondrial energy metabolism (Wikipedia). Cardiolipin biosynthesis occurs mainly in the mitochondria, but there also exists an alternative synthesis route for CDP-diacylglycerol that takes place in the endoplasmic reticulum. This second route may supplement this pathway. All membrane-localized enzymes are coloured dark green in the image. First, dihydroxyacetone phosphate (or glycerone phosphate) from glycolysis is used by the cytosolic enzyme glycerol-3-phosphate dehydrogenase [NAD(+)] to synthesize sn-glycerol 3-phosphate. Second, the mitochondrial outer membrane enzyme glycerol-3-phosphate acyltransferase esterifies an acyl-group to the sn-1 position of sn-glycerol 3-phosphate to form 1-acyl-sn-glycerol 3-phosphate (lysophosphatidic acid or LPA). Third, the enzyme 1-acyl-sn-glycerol-3-phosphate acyltransferase converts LPA into phosphatidic acid (PA or 1,2-diacyl-sn-glycerol 3-phosphate) by esterifying an acyl-group to the sn-2 position of the glycerol backbone. PA is then transferred to the inner mitochondrial membrane to continue cardiolipin synthesis. Fourth, magnesium-dependent phosphatidate cytidylyltransferase catalyzes the conversion of PA into CDP-diacylglycerol. Fifth, CDP-diacylglycerol--glycerol-3-phosphate 3-phosphatidyltransferase synthesizes phosphatidylglycerophosphate (PGP). Sixth, phosphatidylglycerophosphatase and protein-tyrosine phosphatase dephosphorylates PGP to form phosphatidylglycerol (PG). Last, cardiolipin synthase catalyzes the synthesis of cardiolipin by transferring a phosphatidyl group from a second CDP-diacylglycerol to PG. It requires a divalent metal cation cofactor.

References:
PMID 15057822, PMID 22673903, PMID 15489334, PMID 15632090